EMBL GEMs Fusobacterium nucleatum subsp animalis 7 1: genome-scale metabolic model of Fusobacterium nucleatum subsp animalis 7 1
Built automatically with CarveMe from the RefSeq genome (Machado et al. 2018, PMID 30192979).

The model has 1174 reactions, 931 metabolites and 461 genes. Metabolites by compartment: cytosol 652, periplasm 148, extracellular space 131.
The model file names no subsystems; reactions are grouped by the subsystem or pathway that their identifiers have in BiGG, VMH, KEGG or MetaCyc, so a group may be only a fragment of its pathway.

Subsystems (reactions, genes):
- Exchange and demand reactions: 132, 0
- Glycerophospholipid metabolism: 127, 14
- Cell Envelope Biosynthesis: 100, 33
- Transport, Inner Membrane: 87, 37
- Cofactor and Prosthetic Group Biosynthesis: 87, 62
- Transport, Outer Membrane Porin: 62, 3
- Nucleotide Salvage Pathway: 60, 25
- Transport: 59, 69
- Lipopolysaccharide Biosynthesis / Recycling: 51, 26
- Alternate Carbon Metabolism: 44, 34
- Membrane Lipid Metabolism: 38, 9
- Transport, extracellular: 34, 19
- Purine and Pyrimidine Biosynthesis: 20, 18
- Glycolysis / Gluconeogenesis: 18, 22
- Methionine Metabolism: 14, 9
- Inorganic Ion Transport and Metabolism: 14, 7
- Tyrosine, Tryptophan, and Phenylalanine Metabolism: 13, 12
- Reactions with no subsystem: 13, 7
- Murein Recycling: 11, 8
- Cysteine Metabolism: 11, 9
- Glycine and Serine Metabolism: 9, 9
- Folate Metabolism: 9, 7
- Arginine and proline metabolism: 8, 6
- Transport, Outer Membrane: 7, 2
- Pyruvate metabolism: 7, 10
- Alanine and Aspartate Metabolism: 7, 6
- Pentose phosphate pathway: 7, 7
- Citric Acid Cycle: 6, 5
- Lipids: 5, 4
- Aromatic Compound degradation: 5, 1
- Histidine metabolism: 5, 5
- Glutamate metabolism: 5, 5
- Threonine and Lysine Metabolism: 5, 5
- Central Metabolism: 5, 5
- Tyrosine metabolism: 4, 0
- Vitamins and Cofactor Biosynthesis: 4, 3
- Nucleotides: 3, 1
- Methylglyoxal Metabolism: 3, 2
- Amino acids and related molecules: 3, 2
- Fatty acid synthesis: 3, 2
- Murein Biosynthesis: 3, 5
- Anaplerotic Reactions: 3, 4
- Butanoate metabolism: 2, 0
- Fatty Acid Degradation: 2, 2
- ATP-driven transport: 2, 8
- Oxidative Phosphorylation: 2, 3
- Secondary transporters: 2, 1
- Folate biosynthesis: 2, 2
- Riboflavin metabolism: 2, 2
- Energy Metabolism: 2, 2
- Carbohydrates and related molecules: 2, 0
- Glyoxylate and dicarboxylate metabolism: 2, 2
- Nitrite metabolism: 2, 2
- Glycine, serine, alanine, and threonine metabolism: 2, 2
- Valine, leucine, and isoleucine metabolism: 2, 2
- Biomass and maintenance functions: 2, 3
- Fatty Acid Metabolism: 2, 0
- Benzoate degradation: 1, 1
- Urea cycle and metabolism of amino groups: 1, 0
- Nucleotides and nucleic acids: 1, 1
- Nucleotide Metabolism: 1, 1
- IMP Biosynthesis: 1, 1
- Ubiquinone Biosynthesis: 1, 0
- Purine metabolism: 1, 1
- Pyrimidine metabolism: 1, 1
- Glycerolipid metabolism: 1, 1
- Phenylacetyl-CoA pathway: 1, 0
- Galactose metabolism: 1, 1
- Putative Transporters: 1, 1
- Glutathione metabolism: 1, 1
- Fatty acid elongation: 1, 2
- Starch and sucrose metabolism: 1, 1
- 1 2 Propanediol Catabolism: 1, 1
- Sulfur metabolism: 1, 0
- Nicotinate and nicotinamide metabolism: 1, 1
- Nitrate Reduction Pathway: 1, 3
- Arabinogalactan biosynthesis: 1, 0
- Amino Acid Metabolism: 1, 1
- Photorespiration/Glyoxylate Degredation: 1, 1
- TCA cycle: 1, 1
- Phenylalanine metabolism: 1, 0
- NAD Metabolism: 1, 1
- Propanoate metabolism: 1, 1
- Vitamin B6 metabolism: 1, 0
- Fructose and mannose metabolism: 1, 0
- Alanine, aspartate and glutamate metabolism: 1, 1
- Lipopolysaccharide biosynthesis: 1, 1
- Thiamine metabolism: 1, 0
- Tryptophan metabolism: 1, 1
- Aromatic Compounds Degradation, Toluene Pathway: 1, 0

Biomass reaction Biomass reaction: 0.000215957 10-Formyltetrahydrofolate + 0.497466 L-Alanine + 0.000215957 S-Adenosyl-L-methionine + 0.286451 L-Arginine + 0.233442 L-Asparagine + 0.233442 L-Aspartate + 52.4155 ATP + 0.00504062 Calcium + 0.00504062 Chloride + 0.000557809 Coenzyme A + 9.68419e-05 Co2+ + 0.129292 CTP + 0.000686609 Cu2+ + 0.0886878 L-Cysteine + 0.0253397 DATP + 0.0261638 DCTP + 0.0261638 DGTP + 0.0253397 DTTP + 0.000215957 Flavin adenine dinucleotide oxidized + 0.00650293 Fe2+ + 0.00756142 Fe3+ + 0.254849 L-Glutamine + 0.254849 L-Glutamate + 0.59329 Glycine + 0.208303 GTP + 47.0666 H2O + 0.0917461 L-Histidine + 0.281354 L-Isoleucine + 0.189029 Potassium + 0.436303 L-Leucine + 0.332324 L-Lysine + 0.148832 L-Methionine + 0.00840103 Magnesium + 0.000215957 5,10-Methylenetetrahydrofolate + 0.000669178 Mn2+ + 9.68419e-05 Menaquinol 8 + 0.00177318 Nicotinamide adenine dinucleotide + 0.000432883 Nicotinamide adenine dinucleotide phosphate + 0.179414 L-Phenylalanine + 0.214074 L-Proline + 0.000215957 Pyridoxal 5'-phosphate + 0.000215957 Riboflavin + 0.208977 L-Serine + 0.004201 Sulfate + 0.000215957 5,6,7,8-Tetrahydrofolate + 0.000215957 Thiamine diphosphate + 0.245675 L-Threonine + 0.0550478 L-Tryptophan + 0.133541 L-Tyrosine + 0.0968419 Undecaprenyl-diphospho-N-acetylmuramoyl-(N-acetylglucosamine)-L-ala-D-glu-meso-2,6-diaminopimeloyl-D-ala-D-ala + 0.139553 UTP + 0.409798 L-Valine + 0.000330231 Zinc => 52.2462 ADP + 52.2462 H+ + 52.242 Phosphate + 0.749462 Diphosphate